One subsystem of AGORA2 Lachnoclostridium nov ERR1203939, a genome-scale metabolic model of Lachnoclostridium nov ERR1203939, version 2.01: 21 reactions and 16 genes.
Reactions are grouped by the subsystem they have in other AGORA2 strains.

1. (R)-2,3-Dihydroxy-3-methylpentanoate:NADP+ oxidoreductase, EC 1.1.1.86
   (R)-2,3-Dihydroxy-3-methylpentanoate + NADP+ ⇌ (R)-3-Hydroxy-3-methyl-2-oxopentanoate + H+ + NADPH  (cytoplasm)
   Genes: ERR1203939.contigs.RAST.CDS.3932 or ERR1203939.contigs.RAST.CDS.1211
   MetaNetX MNXR83171

2. (S)-2-Aceto-2-hydroxybutanoate isomerase, EC 1.1.1.86, 5.4.99.3
   (S)-2-Aceto-2-hydroxybutanoate ⇌ (R)-3-Hydroxy-3-methyl-2-oxopentanoate  (cytoplasm)
   Genes: ERR1203939.contigs.RAST.CDS.1211 or ERR1203939.contigs.RAST.CDS.3932
   MetaNetX MNXR76597

3. acyl-CoA dehydrogenase (Isobutiryl-CoA), EC 1.3.8.1
   2 isobutyryl-CoA(4-) + O2 → 2 2-Methylprop-2-enoyl-CoA + 2 H2O  (cytoplasm)
   Genes: ERR1203939.contigs.RAST.CDS.3240
   MetaNetX MNXR428

4. dihydroxy-acid dehydratase (2,3-dihydroxy-3-methylbutanoate), EC 4.2.1.9
   (R)-2,3-Dihydroxy-3-methylbutanoate → 3-methyl-2-oxobutanoate + H2O  (cytoplasm)
   Genes: ERR1203939.contigs.RAST.CDS.3638 or ERR1203939.contigs.RAST.CDS.1463 or ERR1203939.contigs.RAST.CDS.2168
   MetaNetX MNXR68691

5. 3-methyl-2-oxobutanoate synthase, EC 2.3.3.13, 4.1.3.12
   3-Carboxy-3-hydroxy-4-methylpentanoate + CoA + H+ ⇌ 3-methyl-2-oxobutanoate + Acetyl-CoA + H2O  (cytoplasm)
   Genes: ERR1203939.contigs.RAST.CDS.611
   MetaNetX MNXR3135

6. Valine Transaminase, EC 2.6.1.42, 2.6.1.6
   2-Oxoglutarate + L-valine ⇌ 3-methyl-2-oxobutanoate + L-glutamate  (cytoplasm)
   Genes: ERR1203939.contigs.RAST.CDS.1632 or ERR1203939.contigs.RAST.CDS.1633
   KEGG R01214; MetaNetX MNXR96230

7. Isoleucine Transaminase, EC 2.6.1.42
   2-Oxoglutarate + L-isoleucine ⇌ 3-methyl-2-oxopentanoate + L-glutamate  (cytoplasm)
   Genes: ERR1203939.contigs.RAST.CDS.1632 or ERR1203939.contigs.RAST.CDS.1633
   Rhea 24804; KEGG R02199; MetaNetX MNXR96228

8. 2-oxoisovalerate dehydrogenase (acylating; 3-methyl-2-oxopentanoate), EC 1.2.1.25
   3-methyl-2-oxopentanoate + CoA + NAD+ → 2-methylbutanoyl-CoA(4-) + CO2 + NADH  (cytoplasm)
   MetaNetX MNXR79602

9. (S)-2-methylbutanoyl-CoA:oxygen 2,3-oxidoreductase, EC 1.3.8.1
   2 2-methylbutanoyl-CoA(4-) + O2 → 2 2-methylcrotonoyl-CoA(4-) + 2 H2O  (cytoplasm)
   Genes: ERR1203939.contigs.RAST.CDS.3240
   MetaNetX MNXR79601

10. Leucine Transaminase, EC 2.6.1.42, 2.6.1.6, 2.6.1.67
   2-Oxoglutarate + L-leucine ⇌ 4-methyl-2-oxopentanoate + L-glutamate  (cytoplasm)
   Genes: ERR1203939.contigs.RAST.CDS.1632 or ERR1203939.contigs.RAST.CDS.1633
   Rhea 18324; KEGG R01090; MetaNetX MNXR96229

11. 2-oxoisovalerate dehydrogenase (acylating; 4-methyl-2-oxopentaoate), EC 1.2.1.25
   4-methyl-2-oxopentanoate + CoA + NAD+ ⇌ CO2 + Isovaleryl-CoA + NADH  (cytoplasm)
   MetaNetX MNXR3955

12. Dihydroxy-acid dehydratase (2,3-dihydroxy-3-methylpentanoate), EC 4.2.1.9
   (R)-2,3-Dihydroxy-3-methylpentanoate → 3-methyl-2-oxopentanoate + H2O  (cytoplasm)
   Genes: ERR1203939.contigs.RAST.CDS.1463 or ERR1203939.contigs.RAST.CDS.3638 or ERR1203939.contigs.RAST.CDS.2168
   MetaNetX MNXR79704

13. 3-isopropylmalate dehydrogenase (EC 1.1.1.85)
   3-Carboxy-2-hydroxy-4-methylpentanoate + NAD+ ⇌ 3-Carboxy-4-methyl-2-oxopentanoate + H+ + NADH  (cytoplasm)
   Genes: ERR1203939.contigs.RAST.CDS.3637
   MetaNetX MNXR3132

14. 3-isopropylmalate dehydratase, EC 4.2.1.33
   3-Carboxy-2-hydroxy-4-methylpentanoate ⇌ 2-Isopropylmaleate + H2O  (cytoplasm)
   Genes: ERR1203939.contigs.RAST.CDS.811 or ERR1203939.contigs.RAST.CDS.810 or (ERR1203939.contigs.RAST.CDS.811 and ERR1203939.contigs.RAST.CDS.810)
   MetaNetX MNXR3134

15. 2-isopropylmalate hydratase, EC 4.2.1.33
   2-Isopropylmaleate + H2O ⇌ 3-Carboxy-3-hydroxy-4-methylpentanoate  (cytoplasm)
   Genes: ERR1203939.contigs.RAST.CDS.811 or ERR1203939.contigs.RAST.CDS.810 or (ERR1203939.contigs.RAST.CDS.810 and ERR1203939.contigs.RAST.CDS.811)
   MetaNetX MNXR3133

16. ketol-acid reductoisomerase (2,3-dihydroxy-3-methylbutanoate), EC 1.1.1.86
   (R)-2,3-Dihydroxy-3-methylbutanoate + NADP+ ⇌ (S)-2-Acetolactate + H+ + NADPH  (cytoplasm)
   Genes: ERR1203939.contigs.RAST.CDS.3932 or ERR1203939.contigs.RAST.CDS.1211
   MetaNetX MNXR69294

17. 2-Acetolactate pyruvate-lyase (carboxylating), EC 2.2.1.6
   (S)-2-Acetolactate + Thiamine diphosphate ⇌ Hydroxy ethyl Thiamin diphosphate + Pyruvate  (cytoplasm)
   Genes: (ERR1203939.contigs.RAST.CDS.1631 or ERR1203939.contigs.RAST.CDS.3933) and (ERR1203939.contigs.RAST.CDS.3639 or ERR1203939.contigs.RAST.CDS.1630)
   MetaNetX MNXR70454

18. (S)-2-Aceto-2-hydroxybutanoate pyruvate-lyase (carboxylating), EC 2.2.1.6
   2-Oxobutanoate + Hydroxy ethyl Thiamin diphosphate ⇌ (S)-2-Aceto-2-hydroxybutanoate + Thiamine diphosphate  (cytoplasm)
   Genes: (ERR1203939.contigs.RAST.CDS.3933 or ERR1203939.contigs.RAST.CDS.1631) and (ERR1203939.contigs.RAST.CDS.3639 or ERR1203939.contigs.RAST.CDS.1630)
   MetaNetX MNXR79679

19. pyruvatethiamin diphosphate acetaldehydetransferase, EC 2.2.1.6
   H+ + Pyruvate + Thiamine diphosphate → CO2 + Hydroxy ethyl Thiamin diphosphate  (cytoplasm)
   Genes: (ERR1203939.contigs.RAST.CDS.3933 or ERR1203939.contigs.RAST.CDS.1631) and (ERR1203939.contigs.RAST.CDS.1630 or ERR1203939.contigs.RAST.CDS.3639)
   MetaNetX MNXR73600

20. (S)-2-Acetolactate isomerase, EC 5.4.99.3, 1.1.1.86
   (S)-2-Acetolactate ⇌ 2-Oxo-3-hydroxyisovalerate  (cytoplasm)
   Genes: ERR1203939.contigs.RAST.CDS.3932 or ERR1203939.contigs.RAST.CDS.1211
   MetaNetX MNXR74397

21. ketol-acid reductoisomerase (2,3-dihydroxy-3-methylbutanoate), EC 1.1.1.86
   (R)-2,3-Dihydroxy-3-methylbutanoate + NADP+ ⇌ 2-Oxo-3-hydroxyisovalerate + H+ + NADPH  (cytoplasm)
   Genes: ERR1203939.contigs.RAST.CDS.3932 or ERR1203939.contigs.RAST.CDS.1211
   MetaNetX MNXR74267

Genes: ERR1203939.contigs.RAST.CDS.3932, ERR1203939.contigs.RAST.CDS.1211, ERR1203939.contigs.RAST.CDS.611, ERR1203939.contigs.RAST.CDS.3933, ERR1203939.contigs.RAST.CDS.1631, ERR1203939.contigs.RAST.CDS.3639, ERR1203939.contigs.RAST.CDS.1630, ERR1203939.contigs.RAST.CDS.3240, ERR1203939.contigs.RAST.CDS.3638, ERR1203939.contigs.RAST.CDS.1463, ERR1203939.contigs.RAST.CDS.2168, ERR1203939.contigs.RAST.CDS.1632, ERR1203939.contigs.RAST.CDS.1633, ERR1203939.contigs.RAST.CDS.3637, ERR1203939.contigs.RAST.CDS.811, ERR1203939.contigs.RAST.CDS.810

Subsystem: Valine, leucine, and isoleucine metabolism